CoA synthesis in Homo sapiens
Subsystem of refData_noConstraints (opencobra/cobratoolbox), a genome-scale metabolic model of Homo sapiens. It holds 20 reactions and 11 genes.

1. pantothenate kinase, EC 2.7.1.33
   ATP + (R)-Pantothenate => ADP + H+ + D-4'-Phosphopantothenate  (cytosol)
   Genes: (PANK3) or (PANK2) or (PANK1) or (PANK1) or (PANK2) or (PANK1) or (PANK2) or (PANK2) or (PANK4)

2. phosphopantothenate-cysteine ligase, EC 6.3.2, 6.3.2.5
   ATP + L-cysteine + D-4'-Phosphopantothenate => H+ + AMP + Diphosphate + N-((R)-4-Phosphopantothenoyl)-L-cysteine  (cytosol)
   Genes: PPCS

3. phosphopantothenoylcysteine decarboxylase, EC 4.1.1.36
   H+ + N-((R)-4-Phosphopantothenoyl)-L-cysteine => CO2 + Pantetheine 4'-phosphate  (cytosol)
   Genes: PPCDC
   Evidence: PMID 11923312

4. Phosphopantetheine adenylyltransferase (EC 2.7.7.3)
   ATP + H+ + Pantetheine 4'-phosphate => Diphosphate + Dephospho-CoA  (cytosol)
   Genes: COASY

5. dephospho-CoA kinase, EC 2.7.1.24
   ATP + Dephospho-CoA => ADP + H+ + CoA  (cytosol)
   Genes: COASY

6. Dephospho-CoA nucleotidohydrolase Pantothenate and CoA biosynthesis EC:3.6.1.9
   H2O + Dephospho-CoA <=> 2 H+ + AMP + Pantetheine 4'-phosphate  (cytosol)
   Genes: ENPP3 or ENPP1
   Evidence: PMID 11579996, 11946484

7. ATP:pantothenate 4-phosphotransferase Pantothenate and CoA biosynthesis EC:2.7.1.33
   ATP + pantetheine <=> ADP + H+ + Pantetheine 4'-phosphate  (cytosol)
   Genes: PANK3 or PANK2 or PANK1 or PANK4
   Evidence: PMID 13163064, 15105273, 15659606

8. (R)-4-Phosphopantothenate:L-cysteine ligase EC:6.3.2.5
   L-cysteine + CTP + D-4'-Phosphopantothenate => H+ + Diphosphate + CMP + N-((R)-4-Phosphopantothenoyl)-L-cysteine  (cytosol)
   Genes: PPCS
   Evidence: PMID 11923312, 12906824, 15893380

9. pantothenate kinase (mitochondrial), EC 2.7.1.33
   ATP + (R)-Pantothenate => H+ + ADP + D-4'-Phosphopantothenate  (mitochondrion)
   Genes: PANK2
   Evidence: PMID 11479594, 11923312, 12554685
   Note: IT based on In Hoertnagel et al, 2003, Human Mol. genetics, 12(3), 321-327,

10. ATP:pantothenate 4-phosphotransferase Pantothenate and CoA biosynthesis EC:2.7.1.33
   ATP + pantetheine => H+ + ADP + Pantetheine 4'-phosphate  (mitochondrion)
   Genes: PANK3 or PANK2 or PANK1 or PANK4
   Evidence: PMID 13163064, 15105273, 15659606

11. ATP:pantetheine-4-phosphate adenylyltransferase Pantothenate and CoA biosynthesis EC:2.7.7.3
   H+ + ATP + Pantetheine 4'-phosphate => Diphosphate + Dephospho-CoA  (mitochondrion)
   Genes: COASY
   Evidence: PMID 11923312, 11994049, 13163064, 15893380

12. ATP:dephospho-CoA 3-phosphotransferase Pantothenate and CoA biosynthesis EC:2.7.1.24
   ATP + Dephospho-CoA => H+ + CoA + ADP  (mitochondrion)
   Genes: COASY
   Evidence: PMID 11923312, 11994049, 13163064, 15893380

13. N-[(R)-4-Phosphopantothenoyl]-L-cysteine carboxy-lyase Pantothenate and CoA biosynthesis EC:4.1.1.36
   H+ + N-((R)-4-Phosphopantothenoyl)-L-cysteine <=> CO2 + Pantetheine 4'-phosphate  (mitochondrion)
   Genes: PPCDC
   Evidence: PMID 11923312, 13630913, 15893380, 4459135, 6061681

14. [Acyl-carrier-protein] 4-pantetheine-phosphohydrolase Pantothenate and CoA biosynthesis EC:3.1.4.14
   Pantetheine 4'-phosphate + mitoApo-ACP => H2O + mitoACP  (mitochondrion)
   Evidence: PMID 5553404, 5671058 Closed in the default model.

15. N-((R)-Pantothenoyl)-L-cysteine carboxy-lyase Pantothenate and CoA biosynthesis EC:4.1.1.30
   H+ + N-[(R)-pantothenoyl]-L-cysteinate => CO2 + pantetheine  (cytosol)
   Evidence: PMID 13163064

16. 3-hydroxyisobutyryl-CoA hydrolase beta-Alanine metabolism / Propanoate metabolism EC:3.1.2.4
   H2O + 3-hydroxypropanoyl-CoA(4-) => H+ + CoA + 3-hydroxypropionate  (mitochondrion)
   Genes: HIBCH
   Evidence: PMID 10989434, 8188708, 8824301

17. Pyrophasphatase (dephospho-CoA, extracellular), EC 3.6.1.9
   H2O + Dephospho-CoA => 2 H+ + AMP + Pantetheine 4'-phosphate  (extracellular space)

18. Phosphatase, Extracellular, EC 3.1.3.-
   H2O + Pantetheine 4'-phosphate => phosphate + pantetheine  (extracellular space)

19. [Acyl-carrier-protein] 4-pantetheine-phosphohydrolase Pantothenate and CoA biosynthesis EC:3.1.4.14
   H2O + acyl carrier protein => Pantetheine 4'-phosphate + Apo-ACP  (cytosol)
   Evidence: PMID 220505, 5671058 Closed in the default model.

20. CoA:apo-[acyl-carrier-protein] pantetheinephosphotransferase Pantothenate and CoA biosynthesis EC:2.7.8.7
   CoA + Apo-ACP => adenosine 3',5'-bismonophosphate(4-) + acyl carrier protein  (cytosol)
   Genes: AASDHPPT
   Evidence: PMID 12815048, 4561013 Closed in the default model.

Genes: COASY, PANK3, PANK2, PANK1, PANK4, PPCDC, PPCS, AASDHPPT, ENPP3, ENPP1, HIBCH